One subsystem of SRR9220386.asm1 (Gibbons-Lab/2021_microbiome_course_data), a genome-scale metabolic model of an organism or community that the file does not name: 21 reactions and 19 genes.
The model file names no subsystems; reactions are grouped by the subsystem or pathway that their identifiers have in BiGG, VMH, KEGG or MetaCyc, so a group may be only a fragment of its pathway.

1. Amidase, EC 3.5.1.11, 3.5.1.4
   H2O + 2 Phenylacetamide -> Ammonium + Phenylacetic acid  (cytosol)
   Genes: k141_16_31 or k141_55_152

2. 3-deoxy-D-arabino-heptulosonate 7-phosphate synthetase, EC 2.5.1.54
   D-Erythrose 4-phosphate + H2O + Phosphoenolpyruvate -> 2-Dehydro-3-deoxy-D-arabino-heptonate 7-phosphate + Phosphate  (cytosol)
   Genes: k141_0_34

3. 3-dehydroquinate synthase, EC 4.2.3.4
   2-Dehydro-3-deoxy-D-arabino-heptonate 7-phosphate -> 3-Dehydroquinate + Phosphate  (cytosol)
   Genes: k141_0_35

4. 3-dehydroquinate dehydratase, irreversible, EC 4.2.1.10
   3-Dehydroquinate -> 3-Dehydroshikimate + H2O  (cytosol)
   Genes: k141_0_35 or k141_16_254 or k141_16_93 or k141_54_194

5. Shikimate dehydrogenase, EC 1.1.1.25, 1.1.1.282
   3-Dehydroshikimate + H+ + Nicotinamide adenine dinucleotide phosphate - reduced <-> Nicotinamide adenine dinucleotide phosphate + Shikimate  (cytosol)
   Genes: k141_0_35 or k141_55_111

6. Shikimate kinase, EC 2.7.1.71
   ATP + Shikimate -> ADP + H+ + Shikimate 5-phosphate  (cytosol)
   Genes: k141_0_35 or k141_0_39

7. 3-phosphoshikimate 1-carboxyvinyltransferase, EC 2.5.1.19
   Phosphoenolpyruvate + Shikimate 5-phosphate <-> 5-O-(1-Carboxyvinyl)-3-phosphoshikimate + Phosphate  (cytosol)
   Genes: k141_0_35 or k141_0_38

8. Chorismate synthase, EC 4.2.3.5
   5-O-(1-Carboxyvinyl)-3-phosphoshikimate -> Chorismate + Phosphate  (cytosol)
   Genes: k141_0_36

9. Chorismate mutase, EC 5.4.99.5
   Chorismate -> Prephenate  (cytosol)
   Genes: k141_0_34 or k141_0_40 or k141_42_12

10. Prephenate dehydrogenase, EC 1.3.1.12
   Nicotinamide adenine dinucleotide + Prephenate -> 3-(4-Hydroxyphenyl)pyruvate + CO2 + Nicotinamide adenine dinucleotide - reduced  (cytosol)
   Genes: k141_0_37 or k141_0_38

11. Tyrosine transaminase, EC 2.6.1.1, 2.6.1.5, 2.6.1.57, 2.6.1.9
   2-Oxoglutarate + L-Tyrosine <-> 3-(4-Hydroxyphenyl)pyruvate + L-Glutamate  (cytosol)
   Genes: k141_0_20 or k141_44_3 or k141_44_92 or k141_54_51 or k141_61_4

12. Tyrosine transaminase  irreversible, EC 2.6.1.1, 2.6.1.5, 2.6.1.57, 2.6.1.9
   3-(4-Hydroxyphenyl)pyruvate + L-Glutamate -> 2-Oxoglutarate + L-Tyrosine  (cytosol)
   Genes: k141_54_51

13. Phenylalanine transaminase, EC 2.6.1.1, 2.6.1.5, 2.6.1.57, 2.6.1.9
   2-Oxoglutarate + L-Phenylalanine <-> L-Glutamate + Phenylpyruvate  (cytosol)
   Genes: k141_0_20 or k141_44_3 or k141_44_92 or k141_54_51 or k141_61_4

14. Prephenate dehydrogenase  NADP, EC 1.3.1.13
   Nicotinamide adenine dinucleotide phosphate + Prephenate -> 3-(4-Hydroxyphenyl)pyruvate + CO2 + Nicotinamide adenine dinucleotide phosphate - reduced  (cytosol)
   Genes: k141_0_37

15. Prephenate dehydratase, EC 4.2.1.51, 4.2.1.91
   H+ + Prephenate -> CO2 + H2O + Phenylpyruvate  (cytosol)
   Genes: k141_0_40

16. Quinate dehydrogenase, EC 1.1.1.24, 1.1.1.282
   Nicotinamide adenine dinucleotide + Quinate -> 3-Dehydroquinate + H+ + Nicotinamide adenine dinucleotide - reduced  (cytosol)
   Genes: k141_55_111

17. Quinate dehydrogenase (NADP)
   Nicotinamide adenine dinucleotide phosphate + Quinate -> 3-Dehydroquinate + H+ + Nicotinamide adenine dinucleotide phosphate - reduced  (cytosol)
   Genes: k141_55_111

18. Anthranilate phosphoribosyltransferase, EC 2.4.2.18
   Anthranilate + 5-Phospho-alpha-D-ribose 1-diphosphate -> Diphosphate + N-(5-Phospho-D-ribosyl)anthranilate  (cytosol)

19. Phosphoribosylanthranilate isomerase (irreversible), EC 5.3.1.24
   N-(5-Phospho-D-ribosyl)anthranilate -> 1-(2-Carboxyphenylamino)-1-deoxy-D-ribulose 5-phosphate  (cytosol)

20. Indole-3-glycerol-phosphate synthase, EC 4.1.1.48
   1-(2-Carboxyphenylamino)-1-deoxy-D-ribulose 5-phosphate + H+ -> C'-(3-Indolyl)-glycerol 3-phosphate + CO2 + H2O  (cytosol)

21. Tryptophan synthase (indoleglycerol phosphate), EC 4.2.1.20
   C'-(3-Indolyl)-glycerol 3-phosphate + L-Serine -> Glyceraldehyde 3-phosphate + H2O + L-Tryptophan  (cytosol)

Subsystem: Tyrosine, Tryptophan, and Phenylalanine Metabolism